MGYG000309618.gff (ParkinsonLab/ChickenGIT_modeling): gluconeogenesis I
Organism: an organism or community that the file does not name
8 reactions and 4 genes.

1. D-fructose-1,6-bisphosphate D-glyceraldehyde-3-phosphate-lyase (glycerone-phosphate-forming), EC 4.1.2.13, 4.1.2.7
   D-fructose-1,6-bisphosphate <-> Glyceraldehyde3-phosphate + Glycerone-phosphate  (cytosol)
   Genes: MGYG000309618_4_69425_68541

2. D-glyceraldehyde-3-phosphate aldose-ketose-isomerase, EC 5.3.1.1
   Glyceraldehyde3-phosphate <-> Glycerone-phosphate  (cytosol)
   Genes: MGYG000309618_2_4415_2475

3. Sedoheptulose 1,7-bisphosphate D-glyceraldehyde-3-phosphate-lyase, EC 4.1.2.13, 4.1.2.7
   Sedoheptulose 1,7-bisphosphate <-> Glycerone-phosphate + D-Erythrose4-phosphate  (cytosol)
   Genes: MGYG000309618_4_69425_68541

4. D-Fructose 1-phosphate D-glyceraldehyde-3-phosphate-lyase, EC 4.1.2.13, 4.1.2.7
   D-fructose-1-phosphate <-> Glycerone-phosphate + D-Glyceraldehyde  (cytosol)
   Genes: MGYG000309618_4_69425_68541

5. beta-D-fructose-1,6-bisphosphate D-glyceraldehyde-3-phosphate-lyase (glycerone-phosphate-forming), EC 4.1.2.13, 4.1.2.7
   1,6-di-O-phosphonato-beta-D-fructofuranose <-> Glyceraldehyde3-phosphate + Glycerone-phosphate  (cytosol)
   Genes: MGYG000309618_4_69425_68541

6. D-Glyceraldehyde-3-phosphate:NAD+ oxidoreductase(phosphorylating), EC 1.2.1.12
   Phosphate + NAD + Glyceraldehyde3-phosphate <-> H+ + NADH + 1,3-Bisphospho-D-glycerate  (cytosol)
   Genes: MGYG000309618_1_127517_126558

7. ATP:3-phospho-D-glycerate 1-phosphotransferase, EC 2.7.2.3
   ATP + 3-Phosphoglycerate <-> ADP + 1,3-Bisphospho-D-glycerate  (cytosol)
   Genes: MGYG000309618_2_4415_2475

8. 2-Phospho-D-glycerate 2,3-phosphomutase, EC 5.4.2.12
   2-Phospho-D-glycerate <-> 3-Phosphoglycerate  (cytosol)
   Genes: MGYG000309618_1_3116_1731

Genes: MGYG000309618_2_4415_2475, MGYG000309618_1_127517_126558, MGYG000309618_4_69425_68541, MGYG000309618_1_3116_1731